Drug metabolism - cytochrome P450 in Enterobacter cloacae UCI 24
Subsystem of 1400147.3 (emmamglass/ProbioticsAndWomensHealth), a genome-scale metabolic model of Enterobacter cloacae UCI 24. It holds 7 reactions and 26 genes.
The model file names no subsystems; reactions are grouped by the subsystem or pathway that their identifiers have in BiGG, VMH, KEGG or MetaCyc, so a group may be only a fragment of its pathway.
Identifiers like zpa:C3497_00910 are KEGG genes, often of other species, which seem to stand in for this genome's matching genes.

1. 4-Glutathionyl Cyclophosphamide Hydrolase, EC 2.5.1.18
   Aldophosphamide + GSH <=> 4-Glutathionyl cyclophosphamide + H2O  (cytosol)
   Genes: zpa:C3497_00910 or mrm:A7982_02346 or rei:IE4771_CH02449 or merd:EB233_03965 or ecln:ECNIH4_16800 or ecln:ECNIH4_15440 or palh:B1H58_06770 or ccup:BKK81_23820 or sjp:SJA_C1-19860 or reh:H16_B0522 or hsi:BOX17_13615 or non:NOS3756_01140 or ecln:ECNIH4_21205 or thi:THI_2919 or ecln:ECNIH4_13010 or ecln:ECNIH4_07080

2. 2-phenyl-1,3-propanediol monocarbamate:NAD+ oxidoreductase, EC 1.1.1.1
   2-Phenyl-1,3-propanediol monocarbamate + NAD <=> 3-Carbamoyl-2-phenylpropionaldehyde + NADH + H+  (cytosol)
   Genes: ret:RHE_CH00460 or reh:H16_B1699 or ecln:ECNIH4_11370 or ecln:ECNIH4_16820 or hya:HY04AAS1_1631 or ecln:ECNIH4_12025 or trb:HB776_05105 or reh:H16_B0517

3. 4-hydroxy-5-phenyltetrahydro-1,3-oxazin-2-one:NAD+ oxidoreductase, EC 1.1.1.1
   4-Hydroxy-5-phenyltetrahydro-1,3-oxazin-2-one + NAD => 5-Phenyl-1,3-oxazinane-2,4-dione + NADH + H+  (cytosol)
   Genes: ret:RHE_CH00460 or reh:H16_B1699 or ecln:ECNIH4_11370 or ecln:ECNIH4_16820 or hya:HY04AAS1_1631 or ecln:ECNIH4_12025 or trb:HB776_05105 or reh:H16_B0517

4. alcophosphamide:NAD+ oxidoreductase, EC 1.1.1.1
   NADH + H+ + Aldophosphamide <=> Alcophosphamide + NAD  (cytosol)
   Genes: ret:RHE_CH00460 or reh:H16_B1699 or ecln:ECNIH4_11370 or ecln:ECNIH4_16820 or hya:HY04AAS1_1631 or ecln:ECNIH4_12025 or trb:HB776_05105 or reh:H16_B0517

5. Demethylcitalopram:Oxygen Oxidoreductase(Deaminating)(Flavin-Containing), EC 1.4.3.4
   Demethylcitalopram + H2O + O2 => Methanamine + Citalopram aldehyde + H2O2  (cytosol)
   Genes: gak:X907_2014 or vfm:VFMJ11_A1186

6. Citalopram:oxygen oxidoreductase(deaminating)(flavin-containing), EC 1.4.3.4
   Citalopram + H2O + O2 <=> (CH3)2NH + H2O2 + Citalopram aldehyde  (cytosol)
   Genes: gak:X907_2014 or vfm:VFMJ11_A1186

7. Didemethylcitalopram:Oxygen Oxidoreductase(Deaminating)(Flavin-Containing), EC 1.4.3.4
   Didemethylcitalopram + H2O + O2 => NH3 + H2O2 + Citalopram aldehyde  (cytosol)
   Genes: gak:X907_2014 or vfm:VFMJ11_A1186

Genes: zpa:C3497_00910, mrm:A7982_02346, rei:IE4771_CH02449, merd:EB233_03965, ecln:ECNIH4_16800, ecln:ECNIH4_15440, palh:B1H58_06770, ccup:BKK81_23820, sjp:SJA_C1-19860, reh:H16_B0522, hsi:BOX17_13615, non:NOS3756_01140, ecln:ECNIH4_21205, thi:THI_2919, ecln:ECNIH4_13010, ecln:ECNIH4_07080, ret:RHE_CH00460, reh:H16_B1699, ecln:ECNIH4_11370, ecln:ECNIH4_16820, hya:HY04AAS1_1631, ecln:ECNIH4_12025, trb:HB776_05105, reh:H16_B0517, gak:X907_2014, vfm:VFMJ11_A1186